519441.6 (emmamglass/PATHGENN): Glycerophospholipid metabolism
Organism: Streptobacillus moniliformis DSM 12112
7 reactions and 6 genes.
The model file names no subsystems; reactions are grouped by the subsystem or pathway that their identifiers have in BiGG, VMH, KEGG or MetaCyc, so a group may be only a fragment of its pathway.
Identifiers like smf:Smon_0576 are KEGG genes, often of other species, which seem to stand in for this genome's matching genes.

- Glycerol-3-phosphate + NAD <-> NADH + H+ + Glycerone-phosphate in the cytosol. 1.1.1.8-RXN (EC 1.1.1.94), encoded by smf:Smon_0576.
- NADP + Glycerol-3-phosphate <-> NADPH + H+ + Glycerone-phosphate in the cytosol. Glycerol-3-Phosphate Dehydrogenase (Nad(P)+)-(Nadp) (EC 1.1.1.94), encoded by smf:Smon_0576.
- ps_BS + H+ <-> Phosphatidylethanolamine + CO2 in the cytosol. Phsophatidyl-L-serine carboxy-lyase (EC 4.1.1.65), encoded by lbj:LBJ_1632.
- CTP + 1,2-diacyl-sn-glycerol 3-phosphate <-> PPi + CDP-diacylglycerol in the cytosol. CTP:phosphatidate cytidyltransferase (EC 2.7.7.41), encoded by smf:Smon_0592.
- CDP-diacylglycerol + Glycerol-3-phosphate <-> CMP + H+ + Phosphatidylglycerophosphate in the cytosol. CDPdiacylglycerol:sn-glycerol-3-phosphate 3-phosphatidyltransferase (EC 2.7.8.5), encoded by smf:Smon_0399.
- Phosphatidylglycerophosphate + H2O <-> Phosphatidylglycerol + Phosphate in the cytosol. Phosphatidylglycerophosphate phosphohydrolase (EC 3.1.3.27), encoded by leo:AMK43_02205.
- 2 Phosphatidylglycerol <-> Cardiolipin + Glycerol in the cytosol. cardiolipin synthase (EC 2.7.8.-), encoded by smf:Smon_1412.

Genes: leo:AMK43_02205, smf:Smon_0576, smf:Smon_1412, lbj:LBJ_1632, smf:Smon_0399, smf:Smon_0592